KBase model GCF_001705565.1: Arginine and proline metabolism
Organism: Xanthomonas fragariae
25 reactions and 21 genes.
The model file names no subsystems; reactions are grouped by the subsystem or pathway that their identifiers have in BiGG, VMH, KEGG or MetaCyc, so a group may be only a fragment of its pathway.

1. 1-Pyrroline-4-hydroxy-2-carboxylate aminohydrolase (decyclizing), EC 3.5.4.22
   NH3 + 2,5-Dioxopentanoate => H2O + H+ + 1-Pyrroline-4-hydroxy-2-carboxylate  (cytosol)
   Genes: BER92_RS06220
   KEGG R02280

2. Proline dehydrogenase, EC 1.5.99.8
   FAD + L-Proline <=> FADH2 + 1-Pyrroline-5-carboxylate  (cytosol)
   Genes: BER92_RS18315

3. L-Proline:NADP+ 5-oxidoreductase, EC 1.5.1.2
   NADP + L-Proline <=> NADPH + 2 H+ + 1-Pyrroline-5-carboxylate  (cytosol)
   Genes: BER92_RS13460
   KEGG R01251

4. L-Proline:NAD+ 5-oxidoreductase, EC 1.5.1.2
   NAD + L-Proline <=> NADH + 2 H+ + 1-Pyrroline-5-carboxylate  (cytosol)
   Genes: BER92_RS13460
   KEGG R01248

5. D-Proline:oxygen oxidoreductase (deaminating), EC 1.4.3.3
   O2 + D-Proline => H2O2 + H+ + 1-Pyrroline-2-carboxylate  (cytosol)
   Genes: BER92_RS06205
   KEGG R02894

6. N2-Acetyl-L-ornithine:2-oxoglutarate aminotransferase, EC 2.6.1.11
   2-Oxoglutarate + N-Acetylornithine <=> L-Glutamate + 2-Acetamido-5-oxopentanoate  (cytosol)
   Genes: BER92_RS12600 and BER92_RS03475
   KEGG R02283

7. ATP:L-glutamate 5-phosphotransferase, EC 2.7.2.11
   ATP + L-Glutamate <=> ADP + L-Glutamyl 5-phosphate  (cytosol)
   Genes: BER92_RS11845
   KEGG R00239

8. L-glutamate-5-semialdehyde:NADP+ 5-oxidoreductase (phosphorylating), EC 1.2.1.41
   NADPH + H+ + L-Glutamyl 5-phosphate => NADP + Phosphate + L-Glutamate5-semialdehyde  (cytosol)
   Genes: BER92_RS11840
   KEGG R03313

9. L-glutamate 5-semialdehyde dehydratase (spontaneous)
   L-Glutamate5-semialdehyde => H2O + H+ + 1-Pyrroline-5-carboxylate  (cytosol)
   KEGG R03314

10. L-Glutamate 5-semialdehyde:NAD+ oxidoreductase, EC 1.2.1.88, 1.5.1.12
   H2O + NAD + L-Glutamate5-semialdehyde => NADH + L-Glutamate + 2 H+  (cytosol)
   Genes: BER92_RS18315
   KEGG R00245

11. Acetyl-CoA:L-glutamate N-acetyltransferase, EC 2.3.1.1
   Acetyl-CoA + L-Glutamate => CoA + H+ + N-Acetyl-L-glutamate  (cytosol)
   Genes: BER92_RS16695 and BER92_RS11870
   KEGG R00259

12. ATP:N-acetyl-L-glutamate 5-phosphotransferase, EC 2.7.2.8
   ATP + N-Acetyl-L-glutamate <=> ADP + n-acetylglutamyl-phosphate  (cytosol)
   Genes: BER92_RS11875
   KEGG R02649

13. N-acetyl-L-glutamate-5-semialdehyde:NADP+ 5-oxidoreductase (phosphrylating), EC 1.2.1.38
   NADPH + H+ + n-acetylglutamyl-phosphate => NADP + Phosphate + 2-Acetamido-5-oxopentanoate  (cytosol)
   Genes: BER92_RS11865
   KEGG R03443

14. 4-Guanidinobutanamide amidohydrolase, EC 3.5.1.4
   H2O + 4-Guanidinobutanamide => NH3 + 4-Guanidinobutanoate  (cytosol)
   Genes: BER92_RS08895 and BER92_RS08990
   KEGG R03180

15. L-arginine carboxy-lyase (agmatine-forming), EC 4.1.1.19
   L-Arginine + H+ => CO2 + Agmatine  (cytosol)
   Genes: BER92_RS01620
   KEGG R00566

16. Agmatine iminohydrolase, EC 3.5.3.12
   H2O + Agmatine => NH3 + N-Carbamoylputrescine  (cytosol)
   Genes: BER92_RS08995
   KEGG R01416

17. L-Arginine amidinohydrolase, EC 3.5.3.1
   H2O + L-Arginine => Ornithine + Urea  (cytosol)
   Genes: BER92_RS01350
   KEGG R00551

18. N2-Acetyl-L-ornithine amidohydrolase, EC 3.5.1.14, 3.5.1.16
   H2O + N-Acetylornithine <=> Acetate + Ornithine  (cytosol)
   Genes: BER92_RS11880
   KEGG R00669

19. Carbamoyl-phosphate:L-ornithine carbamoyltransferase, EC 2.1.3.3
   Ornithine + Carbamoylphosphate => Phosphate + H+ + Citrulline  (cytosol)
   KEGG R01398

20. L-ornithine carboxy-lyase (putrescine-forming), EC 4.1.1.17
   Ornithine + H+ => CO2 + Putrescine  (cytosol)
   KEGG R00670

21. carbamoyl-phosphate:N2-acetyl-L-ornithine carbamoyltransferase, EC 2.1.3.9
   Carbamoylphosphate + N-Acetylornithine => Phosphate + H+ + N-Acetyl-L-citrulline  (cytosol)
   Genes: BER92_RS11890
   KEGG R07245

22. L-Proline,2-oxoglutarate:oxygen oxidoreductase (4-hydroxylating), EC 1.14.11.2, 1.14.11.57
   O2 + 2-Oxoglutarate + L-Proline => CO2 + Succinate + trans-4-Hydroxy-L-proline  (cytosol)
   Genes: BER92_RS07100
   KEGG R01252

23. trans-4-Hydroxy-L-proline 2-epimerase, EC 5.1.1.8
   trans-4-Hydroxy-L-proline <=> cis-4-Hydroxy-D-proline  (cytosol)
   Genes: BER92_RS06200
   KEGG R03296

24. cis-4-Hydroxy-D-proline:oxygen oxidoreductase (deaminating), EC 1.4.3.3
   O2 + cis-4-Hydroxy-D-proline => H2O2 + H+ + 1-Pyrroline-4-hydroxy-2-carboxylate  (cytosol)
   Genes: BER92_RS06205
   KEGG R04221

25. trans-4-Hydroxy-L-proline:(acceptor) oxidoreductase, EC 1.5.-.-
   FAD + trans-4-Hydroxy-L-proline <=> FADH2 + 3-Hydroxy-L-1-pyrroline-5-carboxylate  (cytosol)
   Genes: BER92_RS18315
   KEGG R03295